Gut microbiome atlas model msp_0921: Nicotinate and nicotinamide metabolism
Organism: Ruminococcus sp. UBA1828 (metagenomic species pangenome msp_0921)
8 reactions.
The model file names no subsystems; reactions are grouped by the subsystem or pathway that their identifiers have in BiGG, VMH, KEGG or MetaCyc, so a group may be only a fragment of its pathway.

reaction | equation | compartment | EC | gene rule | PMID
ATP:NAD+ 2'-phosphotransferase | ATP + NAD -> NADP + ADP | cytosol | 2.7.1.23 | - | -
ATP:nicotinamide-nucleotide adenylyltransferase | ATP + Nicotinamide ribonucleotide <-> NAD + PPi | cytosol | 2.7.7.1, 2.7.7.18 | - | -
N-Ribosylnicotinamide:orthophosphate ribosyltransferase | Phosphate + N-Ribosylnicotinamide <-> Nicotinamide + Ribose 1-phosphate | cytosol | 2.4.2.1 | - | -
Nicotinate D-ribonucleoside:orthophosphate ribosyltransferase | Phosphate + Nicotinate D-ribonucleoside <-> Niacin + Ribose 1-phosphate | cytosol | 2.4.2.1 | - | -
Nicotinate D-ribonucleotide:pyrophosphate phosphoribosyltransferase | PPi + Nicotinate ribonucleotide <-> H+ + PRPP + Niacin | cytosol | 2.4.2.11 | - | -
Nicotinamide-D-ribonucleotide amidohydrolase | H2O + Nicotinamide ribonucleotide -> NH3 + Nicotinate ribonucleotide | cytosol | 3.5.1.42 | - | -
ATP:nicotinamide-nucleotide adenylyltransferase | ATP + Nicotinate ribonucleotide <-> PPi + Deamido-NAD | cytosol | 2.7.7.1, 2.7.7.18 | - | -
Deamino-NAD+:ammonia ligase (AMP-forming) | ATP + NH3 + Deamido-NAD -> NAD + PPi + AMP | cytosol | 6.3.1.5 | - | -